A KEGG organism pathway
Organism: Lactococcus garvieae ATCC 49156 (Prokaryotes > Bacteria > Bacilli > Lactococcus)
Genes are placed on KEGG's reference pathway by orthology. The organism may not use every step.

Reactions:
- L-Aspartate => L-Asparagine. ATP + L-Aspartate + Ammonia <=> AMP + Diphosphate + L-Asparagine (R00483, EC 6.3.1.1). Catalysed by aspartate--ammonia ligase: LCGT_0961.
- L-Asparagine => L-Aspartate. L-Asparagine + H2O <=> L-Aspartate + Ammonia (R00485, EC 3.5.1.1). Catalysed by L-asparaginase: LCGT_0625.
- Glycine <=> L-Serine. 5,10-Methylenetetrahydrofolate + Glycine + H2O <=> Tetrahydrofolate + L-Serine (R00945, EC 2.1.2.1). Catalysed by glycine hydroxymethyltransferase: LCGT_1527.

Name of this pathway: Cyanoamino acid metabolism - Lactococcus garvieae ATCC 49156
KEGG pathway lgr00460
Class: Metabolism > Metabolism of other amino acids
